One subsystem of AGORA 1.03 Campylobacter jejuni jejuni 81-176, a genome-scale metabolic model of Campylobacter jejuni jejuni 81-176: 8 reactions and 7 genes.

1. gluconate 2-dehydrogenase (acceptor)
   FAD + D-gluconate => 2-Dehydro-D-gluconate + FADH2  (cytosol)
   Genes: 6666666.58933.peg.459

2. Sedoheptulose 1,7-bisphosphate D-glyceraldehyde-3-phosphate-lyase, EC 4.1.2, 4.1.2.13
   Sedoheptulose 1,7-bisphosphate <=> Dihydroxyacetone phosphate + D-Erythrose 4-phosphate  (cytosol)
   Genes: 6666666.58933.peg.631

3. Transaldolase, EC 2.2.1.2
   Glyceraldehyde 3-phosphate + Sedoheptulose 7-phosphate <=> D-Erythrose 4-phosphate + D-Fructose 6-phosphate  (cytosol)
   Genes: 6666666.58933.peg.328

4. Transketolase, EC 2.2.1.1
   D-Erythrose 4-phosphate + D-xylulose 5-phosphate(2-) <=> D-Fructose 6-phosphate + Glyceraldehyde 3-phosphate  (cytosol)
   Genes: 6666666.58933.peg.1622

5. Transketolase, EC 2.2.1.1
   alpha-D-Ribose 5-phosphate + D-xylulose 5-phosphate(2-) <=> Glyceraldehyde 3-phosphate + Sedoheptulose 7-phosphate  (cytosol)
   Genes: 6666666.58933.peg.1622

6. Phosphoribosylpyrophosphate Synthetase, EC 2.7.6.1
   ATP + alpha-D-Ribose 5-phosphate <=> AMP + H+ + 5-Phospho-alpha-D-ribose 1-diphosphate  (cytosol)
   Genes: 6666666.58933.peg.926

7. Ribose-5-Phosphate Isomerase, EC 5.3.1.6
   alpha-D-Ribose 5-phosphate <=> D-ribulose 5-phosphate(2-)  (cytosol)
   Genes: 6666666.58933.peg.933

8. Ribulose 5-Phosphate 3-Epimerase, EC 5.1.3.1
   D-ribulose 5-phosphate(2-) <=> D-xylulose 5-phosphate(2-)  (cytosol)
   Genes: 6666666.58933.peg.491

Genes: 6666666.58933.peg.459, 6666666.58933.peg.631, 6666666.58933.peg.926, 6666666.58933.peg.491, 6666666.58933.peg.933, 6666666.58933.peg.328, 6666666.58933.peg.1622

Subsystem: Pentose phosphate pathway